One subsystem of KBase model GCF_000010165.1, a genome-scale metabolic model of Brevibacillus brevis NBRC 100599: 3 reactions and 4 genes.
The model file names no subsystems; reactions are grouped by the subsystem or pathway that their identifiers have in BiGG, VMH, KEGG or MetaCyc, so a group may be only a fragment of its pathway.

1. NMN permease
   Nicotinamide ribonucleotide [extracellular space] <=> Nicotinamide ribonucleotide [cytosol]
   Genes: BBR47_RS07965

2. FE3t4
   fe3 [extracellular space] => fe3 [cytosol]
   Genes: BBR47_RS28660 and BBR47_RS28655

3. Potassium uptake, EC 1.A.1.-.-
   K+ [extracellular space] <=> K+ [cytosol]
   Genes: BBR47_RS29590

Subsystem: Transport, Outer Membrane Porin